# Bacterial chemotaxis - Stutzerimonas stutzeri 28a24
KEGG pathway pstt02030
Organism: Stutzerimonas stutzeri 28a24 (Prokaryotes > Bacteria > other Gammaproteobacteria > Stutzerimonas)
The steps and any description are KEGG's general ones. This genome's genes are matched to them by orthology.
Only part of this genome's gene assignments is listed here.
Class: Cellular Processes > Cell motility

Interactions and regulation (reference wiring, genes placed by orthology)
Key: -> activation, -| inhibition, => induced expression, =| repressed expression, --- binding, -+- dissociation, ..> indirect effect, -/- lost interaction, ... state change.
CH92_14170 [cheA] -> CH92_14165 [cheB]/CH92_19370 [cheB]/CH92_04095 [cheBR] (phosphorylation)
CH92_14165 [cheB]/CH92_19370 [cheB]/CH92_04095 [cheBR] -> CH92_10060 [mcp]/CH92_10645 [mcp] (demethylation, inhibition)
CH92_10060 [mcp]/CH92_10645 [mcp] -> CH92_14170 [cheA]
CH92_04095 [cheBR] -> CH92_10060 [mcp]/CH92_10645 [mcp] (methylation, inhibition)
the complex of fliN + CH92_14245 [fliM] + CH92_14290 [fliG] ..> motC/CH92_18865 [motA]
Maltose -> malE

Genes
CH92_14290: flagellar motor switch protein FliG [K02410]
CH92_14245: flagellar motor switch protein FliM [K02416]
fliN (CH92_14240): flagellar motor switch protein FliN [K02417]
motC (CH92_14160): chemotaxis protein MotA [K02556]
CH92_18865: chemotaxis protein MotA [K02556]
CH92_10060: chemotaxis protein [K03406]
CH92_10645: chemotaxis protein [K03406]
CH92_14170: chemotaxis protein CheA [K03407; EC 2.7.13.3]
CH92_14165: chemotaxis protein CheY [K03412; EC 3.1.1.61, 3.5.1.44]
CH92_19370: chemotaxis protein CheB [K03412; EC 3.1.1.61, 3.5.1.44]
CH92_14175: chemotaxis protein CheZ [K03414]
malE (CH92_07450): maltose/maltodextrin transport system substrate-binding protein [K10108]
CH92_04095: two-component system, chemotaxis family, CheB/CheR fusion protein [K13924; EC 2.1.1.80, 3.1.1.61]
